One subsystem of AGORA2 Escherichia coli KTE140, a genome-scale metabolic model of Escherichia coli KTE140, version 2.01: 13 reactions and 22 genes.

1. Alanine Racemase, EC 5.1.1.1
   L-alanine ⇌ D-alanine  (cytosol)
   Genes: 1182720.3.84.peg or 1182720.3.1918.peg

2. D-alanine--D-alanine ligase (EC 6.3.2.4)
   2 D-alanine + ATP → ADP + D-Alanyl-D-alanine + H+ + phosphate  (cytosol)

3. D-Amino acid dehydrogenase, EC 1.4.99.1
   D-alanine + FAD + H2O → FADH2 + Ammonium + Pyruvate  (cytosol)
   Genes: WP_001266908.1 or A1YQ_RS14545

4. N-Acetyl-L-Aspartate Amidohydrolase, EC 3.5.1.15
   N-acetyl-L-aspartate(2-) + H2O → Acetate + L-aspartate  (cytosol)
   Genes: A1YQ_RS12065

5. Argininosuccinate Synthase, EC 6.3.4.5
   L-aspartate + ATP + L-citrulline → AMP + N(omega)-(L-Arginino)succinate + H+ + Diphosphate  (cytosol)
   Genes: 1182720.3.4069_23.peg

6. Argininosuccinate Lyase, EC 4.3.2.1
   N(omega)-(L-Arginino)succinate ⇌ L-arginine + Fumarate  (cytosol)
   Genes: 1182720.3.1876_25.peg or 1182720.3.4927_26.peg

7. Asparagine Synthase (Glutamine-Hydrolysing), EC 6.3.5.4
   L-aspartate + ATP + L-glutamine + H2O → AMP + L-asparagine + L-glutamate + H+ + Diphosphate  (cytosol)
   Genes: 1182720.3.1222_11.peg

8. L Aspartate ammonia ligase ADP forming
   L-aspartate + ATP + Ammonium ⇌ ADP + L-asparagine + H+ + phosphate  (cytosol)
   Genes: A1YQ_RS05130

9. L-Asparagine Amidohydrolase / Cyanoamino Acid Metabolism / Nitrogen Metabolism Ec:3.5.1.1 Ec:3.5.1.38
   L-asparagine + H2O → L-aspartate + Ammonium  (cytosol)
   Genes: 1182720.3.2425_16.peg or 1182720.3.3816_15.peg

10. asparagine synthetase, EC 6.3.1.1
   L-aspartate + ATP + Ammonium → AMP + L-asparagine + H+ + Diphosphate  (cytosol)
   Genes: 1182720.3.4708.peg

11. L-aspartase, EC 4.3.1.1
   L-aspartate → Fumarate + Ammonium  (cytosol)
   Genes: WP_000069437.1 or A1YQ_RS22550

12. Aspartate Transaminase, EC 2.6.1.1
   2-Oxoglutarate + L-aspartate ⇌ L-glutamate + Oxaloacetate  (cytosol)
   Genes: 1182720.3.1589.peg or 1182720.3.1694.peg or 1182720.3.2118.peg or 1182720.3.3552.peg or 1182720.3.405.peg

13. threo-3-hydroxy-L-aspartate ammonia-lyase
   threo-3-Hydroxy-L-aspartate ⇌ Ammonium + Oxaloacetate  (cytosol)
   Genes: A1YQ_RS17405 or WP_000695030.1

Subsystem: Alanine and aspartate metabolism